Cardiolipin Biosynthesis CL(a-13:0/i-20:0/i-14:0/i-18:0) (SMP0047990, PW048896)

Organism: Homo sapiens
Category: Disease

Description
Cardiolipin (CL) is an important component of the inner mitochondrial membrane where it constitutes about 20% of the total lipid composition. It is essential for the optimal function of numerous enzymes that are involved in mitochondrial energy metabolism. (Wikipedia) Cardiolipin biosynthesis occurs mainly in the mitochondria, but there also exists an alternative synthesis route for CDP-diacylglycerol that takes place in the endoplasmic reticulum. This second route may supplement this pathway. All membrane-localized enzymes are coloured dark green in the image. First, dihydroxyacetone phosphate (or glycerone phosphate) from glycolysis is used by the cytosolic enzyme glycerol-3-phosphate dehydrogenase [NAD(+)] to synthesize sn-glycerol 3-phosphate. Second, the mitochondrial outer membrane enzyme glycerol-3-phosphate acyltransferase esterifies an acyl-group to the sn-1 position of sn-glycerol 3-phosphate to form 1-acyl-sn-glycerol 3-phosphate (lysophosphatidic acid or LPA). Third, the enzyme 1-acyl-sn-glycerol-3-phosphate acyltransferase converts LPA into phosphatidic acid (PA or 1,2-diacyl-sn-glycerol 3-phosphate) by esterifying an acyl-group to the sn-2 position of the glycerol backbone. PA is then transferred to the inner mitochondrial membrane to continue cardiolipin synthesis. Fourth, magnesium-dependent phosphatidate cytidylyltransferase catalyzes the conversion of PA into CDP-diacylglycerol. Fifth, CDP-diacylglycerol--glycerol-3-phosphate 3-phosphatidyltransferase synthesizes phosphatidylglycerophosphate (PGP). Sixth, phosphatidylglycerophosphatase and protein-tyrosine phosphatase dephosphorylates PGP to form phosphatidylglycerol (PG). Last, cardiolipin synthase catalyzes the synthesis of cardiolipin by transferring a phosphatidyl group from a second CDP-diacylglycerol to PG. It requires a divalent metal cation cofactor. Newly synthesized cardiolipins undergo remodeling, a process carried out by the enzyme tafazzin. A mutated tafazzin gene disrupts this post-synthetic remodeling and causes Barth syndrome (BTHS), an X-linked human disease (PMID: 16973164). BTHS patients seem to lack acyl specificity and consequently, many potential cardiolipin species can exist (PMID: 16226238).

Steps
1. NADH + Dihydroxyacetone phosphate + Hydrogen Ion => NAD + Glycerol 3-phosphate; enzyme: Glycerol-3-phosphate dehydrogenase [NAD(+)], cytoplasmic (GPD1)
2. Anteisotridecanoyl-CoA + Glycerol 3-phosphate => Coenzyme A + LPA(a-13:0/0:0); enzyme: Glycerol-3-phosphate acyltransferase 1, mitochondrial (GPAM)
3. LPA(a-13:0/0:0) + Isoeicosanoyl-CoA => Coenzyme A + PA(a-13:0/i-20:0); enzyme: 1-acyl-sn-glycerol-3-phosphate acyltransferase epsilon (AGPAT5)
4. Cytidine triphosphate + PA(a-13:0/i-20:0) => CDP-DG(a-13:0/i-20:0) + Pyrophosphate; enzyme: Phosphatidate cytidylyltransferase 2 (CDS2); EC 2.7.7.41
5. CDP-DG(a-13:0/i-20:0) + Glycerol 3-phosphate => Cytidine monophosphate + PGP(a-13:0/i-20:0); enzyme: CDP-diacylglycerol--glycerol-3-phosphate 3-phosphatidyltransferase, mitochondrial (PGS1); EC 2.7.8.5
6. Water + PGP(a-13:0/i-20:0) => PG(a-13:0/i-20:0) + Phosphate; enzyme: Phosphatidylglycerophosphatase and protein-tyrosine phosphatase 1 (PTPMT1)
7. PG(a-13:0/i-20:0) + CDP-DG(i-14:0/i-18:0) => Cytidine monophosphate + CL(a-13:0/i-20:0/i-14:0/i-18:0); enzyme: Cardiolipin synthase (CRLS1)

Linked pathways
Glycolysis via Dihydroxyacetone phosphate

Proteins
Phosphatidate cytidylyltransferase 2 (CDS2, O95674); Cardiolipin synthase (CRLS1, Q9UJA2); CDP-diacylglycerol--glycerol-3-phosphate 3-phosphatidyltransferase, mitochondrial (PGS1, Q32NB8); Glycerol-3-phosphate acyltransferase 1, mitochondrial (GPAM, Q9HCL2); Glycerol-3-phosphate dehydrogenase [NAD(+)], cytoplasmic (GPD1, P21695); Phosphatidylglycerophosphatase and protein-tyrosine phosphatase 1 (PTPMT1, Q8WUK0); 1-acyl-sn-glycerol-3-phosphate acyltransferase epsilon (AGPAT5, Q9NUQ2)

Metabolites
Anteisotridecanoyl-CoA; CDP-DG(a-13:0/i-20:0); CDP-DG(i-14:0/i-18:0); CL(a-13:0/i-20:0/i-14:0/i-18:0); Coenzyme A; Cytidine monophosphate; Cytidine triphosphate; Dihydroxyacetone phosphate; Glycerol 3-phosphate; Hydrogen Ion; Isoeicosanoyl-CoA; LPA(a-13:0/0:0); NAD; NADH; PA(a-13:0/i-20:0); PG(a-13:0/i-20:0); PGP(a-13:0/i-20:0); Phosphate; Pyrophosphate; Water

References
PMID 16678169, PMID 21173190, PMID 22409430, PMID 18238778, PMID 16460752, PMID 24549054, PMID 7772607, PMID 14702039, PMID 17974005